Pentose and glucuronate interconversions in Gardnerella vaginalis
Subsystem of 2702.454 (emmamglass/bacterialvaginosis_interactions), a genome-scale metabolic model of Gardnerella vaginalis. It holds 8 reactions and 8 genes.
The model file names no subsystems; reactions are grouped by the subsystem or pathway that their identifiers have in BiGG, VMH, KEGG or MetaCyc, so a group may be only a fragment of its pathway.
Gene identifiers with a prefix, such as gvg:HMPREF0421_20691, appear to be sequence matches in KEGG and can belong to other species.

reaction | equation | compartment | EC | gene rule | PMID
2-Dehydro-3-Deoxy-D-Pentonate Glycolaldehyde-Lyase (Pyruvate-Forming) | 2-Dehydro-3-deoxy-D-xylonate ⇌ Pyruvate + Glycolaldehyde | cytosol | 4.1.2.28 | gvg:HMPREF0421_20691 or est:DN752_12410 | -
L-Arabinose aldose-ketose-isomerase | alpha-L-Arabinose ⇌ L-Ribulose | cytosol | 5.3.1.4 | gvg:HMPREF0421_20374 | -
ATP:L-ribulose 5-phosphotransferase | ATP + L-Ribulose ⇌ L-ribulose-5-phosphate + ADP + H+ | cytosol | 2.7.1.16 | lpl:lp_3556 | -
L-ribulose-5-phosphate 4-epimerase | L-ribulose-5-phosphate ⇌ D-Xylulose5-phosphate | cytosol | 5.1.3.4 | gvg:HMPREF0421_20373 | -
Xylulokinase | ATP + D-Lyxulose ⇌ ADP + H+ + D-Xylulose5-phosphate | cytosol | 2.7.1.17 | bgx:ESN35_08215 | -
ATP:D-ribulose 5-phosphotransferase | alpha-D-Ribulose + ATP ⇌ ADP + H+ + D-Ribulose5-phosphate | cytosol | 2.7.1.16 | lpl:lp_3556 | -
D-xylose aldose-ketose-isomerase | alpha-D-Xylose ⇌ D-Lyxulose | cytosol | 5.3.1.5 | bad:BAD_0422 | -
GALU | UTP + Glucose-1-phosphate ⇌ PPi + UDP-glucose | cytosol | 2.7.7.9 | gvh:HMPREF9231_0746 | -

Genes: gvg:HMPREF0421_20691, est:DN752_12410, gvg:HMPREF0421_20374, lpl:lp_3556, gvg:HMPREF0421_20373, bad:BAD_0422, gvh:HMPREF9231_0746, bgx:ESN35_08215